# De Novo Triacylglycerol Biosynthesis TG(14:0/22:5(7Z,10Z,13Z,16Z,19Z)/15:0) (SMP0151372, PW153041)

Organism: Bos taurus
Category: Metabolite Pathway / Metabolic
Propagated by homology from SMP0016870

## Summary
A triglyceride (TG, triacylglycerol, TAG, or triacylglyceride) is an ester derived from glycerol and three fatty acids. Triglycerides are the main constituents of body fat in humans and other animals, as well as vegetable fat. They are also present in the blood to enable the bidirectional transference of adipose fat and blood glucose from the liver, and are a major component of human skin oils. (Wikipedia) De novo biosynthesis of triglycerides is also known as the phosphatidic acid pathway, and it is mainly associated with the liver and adipose tissue. All membrane-localized enzymes are coloured dark green in the image. First, dihydroxyacetone phosphate (or glycerone phosphate) from glycolysis is used by the cytosolic enzyme glycerol-3-phosphate dehydrogenase [NAD(+)] to synthesize sn-glycerol 3-phosphate. Second, the mitochondrial outer membrane enzyme glycerol-3-phosphate acyltransferase esterifies an acyl-group to the sn-1 position of sn-glycerol 3-phosphate to form 1-acyl-sn-glycerol 3-phosphate (lysophosphatidic acid or LPA). The next three steps are localized to the endoplasmic reticulum membrane. The enzyme 1-acyl-sn-glycerol-3-phosphate acyltransferase converts LPA into phosphatidic acid (1,2-diacyl-sn-glycerol 3-phosphate) by esterifying an acyl-group to the sn-2 position of the glycerol backbone. Next, magnesium-dependent phosphatidate phosphatase catalyzes the conversion of phosphatidic acid into diacylglycerol. Last, the enzyme diacylglycerol O-acyltransferase synthesizes triacylglycerol from diacylglycerol and a fatty acyl-CoA.

## Proteins
Glycerol-3-phosphate dehydrogenase [NAD(+)], cytoplasmic (GPD1, Q5EA88)

## Metabolites
Clupanodonoyl-CoA; Coenzyme A; DG(14:0/22:5(7Z,10Z,13Z,16Z,19Z)/0:0); Dihydroxyacetone phosphate; Glycerol 3-phosphate; Hydrogen Ion; LysoPA(14:0/0:0); NAD; NADH; PA(14:0/22:5(7Z,10Z,13Z,16Z,19Z)); Pentadecanoyl-CoA; Phosphate; Tetradecanoyl-CoA ; TG(14:0/22:5(7Z,10Z,13Z,16Z,19Z)/15:0); Water

## Reactions among these elements
1. Dihydroxyacetone phosphate + NADH => Glycerol 3-phosphate + NAD; catalysed by Glycerol-3-phosphate dehydrogenase [NAD(+)], cytoplasmic (GPD1)
2. Tetradecanoyl-CoA  + Glycerol 3-phosphate => Coenzyme A + LysoPA(14:0/0:0); catalysed by Glycerol-3-phosphate acyltransferase (GNPAT), glycerol-3-phosphate acyltransferase
3. LysoPA(14:0/0:0) + Clupanodonoyl-CoA => Coenzyme A + PA(14:0/22:5(7Z,10Z,13Z,16Z,19Z)); catalysed by 1-Acyl-sn-glycerol-3-phosphate acyltransferase (AGPAT1)
4. PA(14:0/22:5(7Z,10Z,13Z,16Z,19Z)) + Water => DG(14:0/22:5(7Z,10Z,13Z,16Z,19Z)/0:0) + Phosphate; catalysed by Phosphatidate phosphatase
5. DG(14:0/22:5(7Z,10Z,13Z,16Z,19Z)/0:0) + Pentadecanoyl-CoA => TG(14:0/22:5(7Z,10Z,13Z,16Z,19Z)/15:0) + Coenzyme A; catalysed by Diacylglycerol O-acyltransferase

## References
PMID 16305752, PMID 16276094, PMID 11860120, PMID 19393038, PMID 11827942, PMID 12077321